One subsystem of AGORA2 Enterococcus faecalis B15725, a genome-scale metabolic model of Enterococcus faecalis B15725, version 2.01: 3 reactions and 5 genes.

- Acetyl-CoA + ATP + Bicarbonate -> ADP + H+ + Malonyl-CoA + phosphate in the cytosol. Acetyl Coenzyme A Carboxylase (EC 6.4.1.2), encoded by Q93_RS10370.
- acyl carrier protein + Malonyl-CoA <-> CoA + Malonyl-[acyl-carrier protein] in the cytosol. Malonyl Coenzyme A-Acp Transacylase (EC 2.3.1.85), encoded by Q93_RS20055.
- acyl carrier protein + Acetyl-CoA <-> Acetyl-ACP + CoA in the cytosol. Acetyl Coenzyme A Acp Transacylase (EC 2.3.1.38), encoded by Q93_RS20070 and (Q93_RS20045 or Q93_RS10725).

Genes: Q93_RS10370, Q93_RS20070, Q93_RS20045, Q93_RS10725, Q93_RS20055

Subsystem: Fatty acid oxidation